A KEGG organism pathway
Organism: Chromobacterium sp. Rain0013 (Prokaryotes > Bacteria > Betaproteobacteria > Chromobacterium)
Genes are placed on KEGG's reference pathway by orthology. The organism may not use every step.
Only part of this genome's gene assignments is listed here.

## Reaction sequence 1 (genes listed for only part of it)
(1) beta-D-Glucose 6-phosphate <=> D-Glucono-1,5-lactone 6-phosphate. beta-D-Glucose 6-phosphate + NADP+ <=> D-Glucono-1,5-lactone 6-phosphate + NADPH + H+ (R02736, EC 1.1.1.363, 1.1.1.49). Catalysed by glucose-6-phosphate 1-dehydrogenase: zwf (DXT74_02580).
(2) D-Glucono-1,5-lactone 6-phosphate <=> 6-Phospho-D-gluconate. D-Glucono-1,5-lactone 6-phosphate + H2O <=> 6-Phospho-D-gluconate (R02035, EC 3.1.1.31). Catalysed by 6-phosphogluconolactonase: pgl (DXT74_02570).
(3) 6-Phospho-D-gluconate <=> 2-Dehydro-3-deoxy-6-phospho-D-gluconate. Reaction R02036.
(4) 2-Dehydro-3-deoxy-6-phospho-D-gluconate <=> D-Glyceraldehyde 3-phosphate + Pyruvate. Reaction R05605.

## Reaction sequence 2 (genes listed for only part of it)
(1) 3,4-Dihydroxyphenylacetate <=> 2-Hydroxy-5-carboxymethylmuconate semialdehyde. 3,4-Dihydroxyphenylacetate + Oxygen <=> 2-Hydroxy-5-carboxymethylmuconate semialdehyde (R03303, EC 1.13.11.15). Catalysed by 3,4-dihydroxyphenylacetate 2,3-dioxygenase: hpaD (DXT74_11790).
(2) 2-Hydroxy-5-carboxymethylmuconate semialdehyde <=> 5-Carboxymethyl-2-hydroxymuconate. 2-Hydroxy-5-carboxymethylmuconate semialdehyde + NAD+ + H2O <=> 5-Carboxymethyl-2-hydroxymuconate + NADH + H+ (R04418, EC 1.2.1.60). Catalysed by 5-carboxymethyl-2-hydroxymuconic-semialdehyde dehydrogenase: hpaE (DXT74_11795).
(3) 5-Carboxymethyl-2-hydroxymuconate <=> 5-Carboxy-2-oxohept-3-enedioate. Reaction R04379.
(4) 5-Carboxy-2-oxohept-3-enedioate <=> 2-Hydroxyhepta-2,4-dienedioate. 5-Carboxy-2-oxohept-3-enedioate <=> 2-Hydroxyhepta-2,4-dienedioate + CO2 (R04380, EC 4.1.1.68). Catalysed by 5-oxopent-3-ene-1,2,5-tricarboxylate decarboxylase / 2-hydroxyhepta-2,4-diene-1,7-dioate isomerase: DXT74_11805.
(5) 2-Hydroxyhepta-2,4-dienedioate <=> 2-Oxohept-3-enedioate. 2-Oxohept-3-enedioate <=> 2-Hydroxyhepta-2,4-dienedioate (R04134, EC 5.3.3.-). Catalysed by 5-oxopent-3-ene-1,2,5-tricarboxylate decarboxylase / 2-hydroxyhepta-2,4-diene-1,7-dioate isomerase: DXT74_11805.

## Reaction sequence 3 (genes listed for only part of it)
(1) Catechol <=> cis,cis-Muconate. Catechol + Oxygen <=> cis,cis-Muconate (R00817, EC 1.13.11.1). Catalysed by catechol 1,2-dioxygenase: catA (DXT74_14700).
(2) cis,cis-Muconate <=> (S)-5-Oxo-2,5-dihydrofuran-2-acetate. Reaction R06989.
(3) (S)-5-Oxo-2,5-dihydrofuran-2-acetate <=> 2-Oxo-2,3-dihydrofuran-5-acetate (R06990, EC 5.3.3.4). Catalysed by muconolactone D-isomerase: catC (DXT74_14705).
(4) 2-Oxo-2,3-dihydrofuran-5-acetate <=> 3-Oxoadipate. 2-Oxo-2,3-dihydrofuran-5-acetate + H2O <=> 3-Oxoadipate (R02991, EC 3.1.1.24). Catalysed by 3-oxoadipate enol-lactonase: pcaD (DXT74_14740).

## Further reactions
Acetyl-CoA <=> Malonyl-CoA. ATP + Acetyl-CoA + HCO3- <=> ADP + Orthophosphate + Malonyl-CoA (R00742, EC 6.4.1.2). Catalysed by acetyl-CoA carboxylase, biotin carboxylase subunit: accC (DXT74_21720); acetyl-CoA carboxylase carboxyl transferase subunit beta: DXT74_12625.
Succinate <=> Fumarate. Quinone + Succinate <=> Hydroquinone + Fumarate (R02164, EC 1.3.5.1). Catalysed by succinate dehydrogenase flavoprotein subunit: sdhA (DXT74_21195); succinate dehydrogenase membrane anchor subunit: sdhD (DXT74_21200).
Fumarate <=> (S)-Malate. (S)-Malate <=> Fumarate + H2O (R01082, EC 4.2.1.2). Catalysed by fumarate hydratase, class II: fumC (DXT74_15975).
Isocitrate <=> cis-Aconitate. Isocitrate <=> cis-Aconitate + H2O (R01900, EC 4.2.1.3). Catalysed by aconitate hydratase 2 / 2-methylisocitrate dehydratase: acnB (DXT74_14420).
cis-Aconitate <=> Citrate. Citrate <=> cis-Aconitate + H2O (R01325, EC 4.2.1.3). Catalysed by aconitate hydratase 2 / 2-methylisocitrate dehydratase: acnB.
Oxaloacetate + Acetyl-CoA <=> Citrate. Citrate + CoA <=> Acetyl-CoA + H2O + Oxaloacetate (R00351, EC 2.3.3.1). Catalysed by citrate synthase: gltA (DXT74_21180).
3-Phospho-D-glycerate <=> 3-Phospho-D-glyceroyl phosphate. ATP + 3-Phospho-D-glycerate <=> ADP + 3-Phospho-D-glyceroyl phosphate (R01512, EC 2.7.2.3). Catalysed by phosphoglycerate kinase: pgk (DXT74_03505).
3-Phospho-D-glyceroyl phosphate <=> D-Glyceraldehyde 3-phosphate. D-Glyceraldehyde 3-phosphate + Orthophosphate + NAD+ <=> 3-Phospho-D-glyceroyl phosphate + NADH + H+ (R01061, EC 1.2.1.12). Catalysed by glyceraldehyde 3-phosphate dehydrogenase (phosphorylating): gap (DXT74_03495), gap (DXT74_04585).
D-Erythrose 4-phosphate + D-Fructose 6-phosphate <=> Sedoheptulose 7-phosphate + D-Glyceraldehyde 3-phosphate. Sedoheptulose 7-phosphate + D-Glyceraldehyde 3-phosphate <=> D-Erythrose 4-phosphate + D-Fructose 6-phosphate (R08575, EC 2.2.1.2). Catalysed by transaldolase: tal (DXT74_04605).
Glycine <=> L-Serine. 5,10-Methylenetetrahydrofolate + Glycine + H2O <=> Tetrahydrofolate + L-Serine (R00945, EC 2.1.2.1). Catalysed by glycine hydroxymethyltransferase: DXT74_08740.
D-Glycerate <=> 2-Phospho-D-glycerate. D-Glycerate + ATP <=> 2-Phospho-D-glycerate + ADP (R08572, EC 2.7.1.165). Catalysed by glycerate 2-kinase: DXT74_06250.
beta-D-Glucose 6-phosphate <=> D-Glucono-1,5-lactone 6-phosphate. beta-D-Glucose 6-phosphate + NAD+ <=> D-Glucono-1,5-lactone 6-phosphate + NADH + H+ (R10907, EC 1.1.1.363). Catalysed by glucose-6-phosphate 1-dehydrogenase: zwf.
3-Oxoadipyl-CoA <=> Succinyl-CoA. Succinyl-CoA + Acetyl-CoA <=> CoA + 3-Oxoadipyl-CoA (R00829, EC 2.3.1.174). Catalysed by 3-oxoadipyl-CoA thiolase: pcaF (DXT74_07665), pcaF (DXT74_14750).
Acetate <=> Acetyl phosphate. ATP + Acetate <=> ADP + Acetyl phosphate (R00315, EC 2.7.2.1). Catalysed by acetate kinase: DXT74_21680.
Acetate <=> Acetyl-CoA. ATP + Acetate + CoA <=> AMP + Diphosphate + Acetyl-CoA (R00235, EC 6.2.1.1). Catalysed by acetyl-CoA synthetase: acs (DXT74_18260).
5,10-Methylenetetrahydrofolate <=> 5-Methyltetrahydrofolate. 5-Methyltetrahydrofolate + NAD+ <=> 5,10-Methylenetetrahydrofolate + NADH + H+ (R07168, EC 1.5.1.54). Catalysed by methylenetetrahydrofolate reductase (NADH): metF (DXT74_07890).
L-Aspartate <=> 4-Phospho-L-aspartate. ATP + L-Aspartate <=> ADP + 4-Phospho-L-aspartate (R00480, EC 2.7.2.4). Catalysed by aspartate kinase: DXT74_07300.
3-Oxopropanoate <=> Acetyl-CoA. 3-Oxopropanoate + CoA + NAD+ <=> Acetyl-CoA + CO2 + NADH + H+ (R00705, EC 1.2.1.18, 1.2.1.27). Catalysed by malonate-semialdehyde dehydrogenase (acetylating) / methylmalonate-semialdehyde dehydrogenase: mmsA (DXT74_00410), mmsA (DXT74_15755).
3-Oxopropanoate <=> Acetyl-CoA. 3-Oxopropanoate + CoA + NADP+ <=> Acetyl-CoA + CO2 + NADPH + H+ (R00706, EC 1.2.1.18). Catalysed by malonate-semialdehyde dehydrogenase (acetylating) / methylmalonate-semialdehyde dehydrogenase: mmsA.
3'-Phosphoadenylyl sulfate <=> Sulfite. Thioredoxin + 3'-Phosphoadenylyl sulfate <=> Thioredoxin disulfide + Sulfite + Adenosine 3',5'-bisphosphate (R02021, EC 1.8.4.8). Catalysed by phosphoadenosine phosphosulfate reductase: DXT74_09360.
3-(Methylthio)propanoate <=> 3-(Methylthio)propanoyl-CoA. ATP + 3-(Methylthio)propanoate + CoA <=> AMP + Diphosphate + 3-(Methylthio)propanoyl-CoA (R10820, EC 6.2.1.44). Catalysed by 3-(methylthio)propionyl---CoA ligase: DXT74_06175.
Nitrite <=> Nitrate. Nitrite + Acceptor + H2O <=> Nitrate + Reduced acceptor (R00798, EC 1.7.99.-). Catalysed by nitrate reductase / nitrite oxidoreductase, beta subunit: narH (DXT74_19035); nitrate reductase gamma subunit: narI (DXT74_19025).
Nitrate <=> Nitrite. Nitrate + Hydroquinone <=> Nitrite + Quinone + H2O (R09497, EC 1.7.5.1). Catalysed by nitrate reductase / nitrite oxidoreductase, beta subunit: narH; nitrate reductase gamma subunit: narI.
Anthranilate <=> Catechol. Anthranilate + Oxygen + NADH + H+ <=> Catechol + Ammonia + CO2 + NAD+ (R00823, EC 1.14.12.1). Catalysed by anthranilate 1,2-dioxygenase (deaminating, decarboxylating) large subunit: antA (DXT74_14695); anthranilate 1,2-dioxygenase (deaminating, decarboxylating) small subunit: antB (DXT74_14690).
Anthranilate <=> Catechol. Anthranilate + Oxygen + NADPH + H+ <=> Catechol + Ammonia + CO2 + NADP+ (R00825, EC 1.14.12.1). Catalysed by anthranilate 1,2-dioxygenase (deaminating, decarboxylating) large subunit: antA; anthranilate 1,2-dioxygenase (deaminating, decarboxylating) small subunit: antB.
2-Methylcitrate <=> 2-Methyl-trans-aconitate. 2-Methylcitrate <=> 2-Methyl-trans-aconitate + H2O (R11263, EC 4.2.1.117). Catalysed by 2-methylcitrate dehydratase (2-methyl-trans-aconitate forming): acnD (DXT74_12985).
(Z)-But-2-ene-1,2,3-tricarboxylate <=> (2S,3R)-3-Hydroxybutane-1,2,3-tricarboxylate. (2S,3R)-3-Hydroxybutane-1,2,3-tricarboxylate <=> (Z)-But-2-ene-1,2,3-tricarboxylate + H2O (R04425, EC 4.2.1.99). Catalysed by aconitate hydratase 2 / 2-methylisocitrate dehydratase: acnB.
Pyruvate <=> Phosphoenolpyruvate. ATP + Pyruvate <=> ADP + Phosphoenolpyruvate (R00200, EC 2.7.1.40). Catalysed by pyruvate kinase: pyk (DXT74_03225).
Pyruvate <=> Acetyl-CoA. Pyruvate + CoA + NAD+ <=> Acetyl-CoA + CO2 + NADH + H+ (R00209, EC 1.2.1.104). Catalysed by pyruvate dehydrogenase E1 component: aceE (DXT74_04435); pyruvate dehydrogenase E2 component (dihydrolipoyllysine-residue acetyltransferase): aceF (DXT74_04440).
Pyruvate <=> Acetyl-CoA. Acetyl-CoA + Formate <=> CoA + Pyruvate (R00212, EC 2.3.1.54). Catalysed by formate C-acetyltransferase: pflB (DXT74_12020).
Pyruvate + Succinate semialdehyde <=> 2,4-Dihydroxyhept-2-enedioate. Succinate semialdehyde + Pyruvate <=> 2,4-Dihydroxyhept-2-enedioate (R01647, EC 4.1.2.52). Catalysed by 4-hydroxy-2-oxoheptanedioate aldolase: hpaI (DXT74_11775).
4-Methylcatechol <=> 3-Methyl-cis,cis-hexadienedioate. 4-Methylcatechol + Oxygen <=> 3-Methyl-cis,cis-hexadienedioate (R05299, EC 1.13.11.1). Catalysed by catechol 1,2-dioxygenase: catA.
4-Aminobutanoate <=> Succinate semialdehyde. 4-Aminobutanoate + 2-Oxoglutarate <=> Succinate semialdehyde + L-Glutamate (R01648, EC 2.6.1.19). Catalysed by 4-aminobutyrate aminotransferase: gabT (DXT74_22095).
Uroporphyrinogen III <=> Precorrin 2. 2 S-Adenosyl-L-methionine + Uroporphyrinogen III <=> 2 S-Adenosyl-L-homocysteine + Precorrin 2 (R03194, EC 2.1.1.107). Catalysed by uroporphyrin-III C-methyltransferase / precorrin-2 dehydrogenase / sirohydrochlorin ferrochelatase: cobA (DXT74_05845).
Precorrin 2 <=> Sirohydrochlorin. Precorrin 2 + NAD+ <=> Sirohydrochlorin + NADH + H+ (R03947, EC 1.3.1.76). Catalysed by uroporphyrin-III C-methyltransferase / precorrin-2 dehydrogenase / sirohydrochlorin ferrochelatase: cobA.
L-Serine <=> O-Acetyl-L-serine. L-Serine + Acetyl-CoA <=> O-Acetyl-L-serine + CoA (R00586, EC 2.3.1.30). Catalysed by serine O-acetyltransferase: cysE (DXT74_01555).
L-Serine <=> 5,10-Methylenetetrahydromethanopterin. L-Serine + 5,6,7,8-Tetrahydromethanopterin <=> 5,10-Methylenetetrahydromethanopterin + Glycine + H2O (R09099, EC 2.1.2.1). Catalysed by glycine hydroxymethyltransferase: DXT74_08740.
4-Maleylacetoacetate <=> 4-Fumarylacetoacetate (R03181, EC 5.2.1.2). Catalysed by maleylacetoacetate isomerase: maiA (DXT74_07915).
S-Formylglutathione <=> Formate. S-Formylglutathione + H2O <=> Formate + Glutathione (R00527, EC 3.1.2.12). Catalysed by S-formylglutathione hydrolase: fghA (DXT74_05530).
2-Oxohept-3-enedioate <=> 2,4-Dihydroxyhept-2-enedioate. 2-Oxohept-3-enedioate + H2O <=> 2,4-Dihydroxyhept-2-enedioate (R04132, EC 4.2.1.-). Catalysed by 2-oxo-hept-3-ene-1,7-dioate hydratase: hpaH (DXT74_11780).
5-Hydroxyisourate <=> 5-Hydroxy-2-oxo-4-ureido-2,5-dihydro-1H-imidazole-5-carboxylate. 5-Hydroxyisourate + H2O <=> 5-Hydroxy-2-oxo-4-ureido-2,5-dihydro-1H-imidazole-5-carboxylate (R06601, EC 3.5.2.17). Catalysed by 5-hydroxyisourate hydrolase: uraH (DXT74_01655).
(S)-Allantoin <=> Allantoate. (S)-Allantoin + H2O <=> Allantoate (R02425, EC 3.5.2.5). Catalysed by allantoinase: puuE (DXT74_01645).
Allantoate <=> (S)-Ureidoglycolate + Urea. Allantoate + H2O <=> (S)-Ureidoglycolate + Urea (R02422, EC 3.5.3.4). Catalysed by allantoicase: alc (DXT74_01630).
Urea <=> HCO3- + Ammonia. Urea + 2 H2O <=> HCO3- + 2 Ammonia (R13420, EC 3.5.1.5). Catalysed by urease subunit alpha: ureC (DXT74_13520); urease subunit gamma: ureA (DXT74_13510).
(S)-Allantoin <=> (R)(-)-Allantoin (R03925, EC 5.1.99.3). Catalysed by allantoin racemase: DXT74_18680.
D-Glucose 1-phosphate <=> UDP-glucose. UTP + D-Glucose 1-phosphate <=> Diphosphate + UDP-glucose (R00289, EC 2.7.7.9). Catalysed by UTP--glucose-1-phosphate uridylyltransferase: galU (DXT74_21880).
O-Phospho-L-serine <=> L-Serine. O-Phospho-L-serine + H2O <=> L-Serine + Orthophosphate (R00582, EC 3.1.3.3). Catalysed by phosphoserine phosphatase: serB (DXT74_10135).
D-Glucose 1-phosphate <=> alpha-D-Glucose. D-Glucose 1-phosphate + H2O <=> alpha-D-Glucose + Orthophosphate (R00947, EC 3.1.3.10). Catalysed by glucose-1-phosphatase: DXT74_18340.
2-Deoxy-5-keto-D-gluconic acid <=> 2-Deoxy-5-keto-D-gluconic acid 6-phosphate. 2-Deoxy-5-keto-D-gluconic acid + ATP <=> 2-Deoxy-5-keto-D-gluconic acid 6-phosphate + ADP (R05661, EC 2.7.1.92). Catalysed by 5-dehydro-2-deoxygluconokinase: iolC (DXT74_10240).
Pyridoxamine <=> Pyridoxal. Pyridoxamine + H2O + Oxygen <=> Pyridoxal + Ammonia + Hydrogen peroxide (R01710, EC 1.4.3.5). Catalysed by pyridoxamine 5'-phosphate oxidase: pdxH (DXT74_03030).
Pyridoxine <=> Pyridoxal. Pyridoxine + Oxygen <=> Pyridoxal + Hydrogen peroxide (R01711, EC 1.4.3.5). Catalysed by pyridoxamine 5'-phosphate oxidase: pdxH.
L-Homoserine <=> O-Phospho-L-homoserine. ATP + L-Homoserine <=> ADP + O-Phospho-L-homoserine (R01771, EC 2.7.1.39). Catalysed by homoserine kinase type II: thrB (DXT74_05695).
3-Hydroxy-3-(4-methylpent-3-en-1-yl)glutaryl-CoA <=> 7-Methyl-3-oxo-6-octenoyl-CoA. 3-Hydroxy-3-(4-methylpent-3-en-1-yl)glutaryl-CoA <=> 7-Methyl-3-oxo-6-octenoyl-CoA + Acetate (R08090, EC 4.1.3.4). Catalysed by hydroxymethylglutaryl-CoA lyase: DXT74_19385.
2,3,4,5-Tetrahydrodipicolinate <=> N-Succinyl-2-L-amino-6-oxoheptanedioate. Succinyl-CoA + 2,3,4,5-Tetrahydrodipicolinate + H2O <=> CoA + N-Succinyl-2-L-amino-6-oxoheptanedioate (R04365, EC 2.3.1.117). Catalysed by 2,3,4,5-tetrahydropyridine-2,6-dicarboxylate N-succinyltransferase: dapD (DXT74_04350).
4-Chlorocatechol <=> 3-Chloro-cis,cis-muconate. 4-Chlorocatechol + Oxygen <=> 3-Chloro-cis,cis-muconate (R04258, EC 1.13.11.1). Catalysed by catechol 1,2-dioxygenase: catA.
3-Fluorocatechol <=> 2-Fluoro-cis,cis-muconate. 3-Fluorocatechol + Oxygen <=> 2-Fluoro-cis,cis-muconate (R08114, EC 1.13.11.1). Catalysed by catechol 1,2-dioxygenase: catA.
4-Fluorocatechol <=> 3-Fluoro-cis,cis-muconate. 4-Fluorocatechol + Oxygen <=> 3-Fluoro-cis,cis-muconate (R08115, EC 1.13.11.1). Catalysed by catechol 1,2-dioxygenase: catA.
Tetrachlorocatechol <=> Tetrachloro-cis,cis-muconate. Tetrachlorocatechol + Oxygen <=> Tetrachloro-cis,cis-muconate (R09134, EC 1.13.11.1). Catalysed by catechol 1,2-dioxygenase: catA.

## Other genes on the map
fdx (DXT74_08235): ferredoxin, 2Fe-2S [K04755]

This pathway is Microbial metabolism in diverse environments - Chromobacterium sp. Rain0013.
KEGG pathway chru01120
Class: Pathway map

## Modules complete in this genome
Pentose phosphate pathway, non-oxidative phase, fructose-6P => ribose-5P (M00007)
Entner-Doudoroff pathway, glucose-6P => glyceraldehyde-3P + pyruvate (M00008)
Phosphate acetyltransferase-acetate kinase pathway, acetyl-CoA => acetate (M00579)
Methylcitrate cycle (M00982)
